Vitamin B6 metabolism in Bifidobacterium sp. N4G05
Subsystem of 2013020.0 (lanl/friendlyNets), a genome-scale metabolic model of Bifidobacterium sp. N4G05. It holds 6 reactions and 5 genes.
The model file names no subsystems; reactions are grouped by the subsystem or pathway that their identifiers have in BiGG, VMH, KEGG or MetaCyc, so a group may be only a fragment of its pathway.

1. ATP:pyridoxal 5'-phosphotransferase (rxn00124_c0), EC 2.7.1.35
   Pyridoxal + ATP → Pyridoxal phosphate + ADP + H+  (cytosol)
   Genes: WP_099595413.1

2. O-Phospho-4-hydroxy-L-threonine phospho-lyase (adding water) (rxn03446_c0), EC 4.2.3.1
   4-(Phosphonooxy)-threonine + H2O → 4-Hydroxy-L-threonine + Phosphate  (cytosol)
   Genes: WP_099595644.1

3. ATP:pyridoxine 5'-phosphotransferase (rxn01396_c0), EC 2.7.1.-, 2.7.1.35
   Pyridoxol + ATP → Pyridoxine phosphate + ADP + H+  (cytosol)
   Genes: WP_099595413.1

4. ATP:pyridoxal 5'-phosphotransferase (rxn01807_c0), EC 2.7.1.35
   PM + ATP → Pyridoxamine phosphate + ADP + H+  (cytosol)
   Genes: WP_099595413.1

5. Pyridoxal 5-phosphate synthase (rxn05144_c0)
   L-Glutamine + Glyceraldehyde3-phosphate + D-Ribulose5-phosphate → 3 H2O + Phosphate + Pyridoxal phosphate + L-Glutamate + H+  (cytosol)
   Genes: WP_004223372.1 or WP_099595037.1

6. O-Phospho-4-hydroxy-L-threonine:2-oxoglutarate aminotransferase (rxn03445_c0), EC 2.6.1.52
   2-Oxoglutarate + 4-(Phosphonooxy)-threonine ⇌ 2-Oxo-3-hydroxy-4-phosphobutanoate + L-Glutamate  (cytosol)
   Genes: WP_099594793.1